One subsystem of output_orthofinder_from_IAI1 (PaulineGHG/aucomana), a genome-scale metabolic model of an organism or community that the file does not name: 3 reactions and 4 genes.

reaction | equation | compartment | EC | gene rule | PMID
fused chorismate mutase P; prephenate dehydratase | chorismate <=> prephenate | cytosol | - | (c3120) or (c3121) | -
fused chorismate mutase T; prephenate dehydrogenase | prephenate + NAD+ => 3-(4-hydroxyphenyl)pyruvate + CO2 + NADH | cytosol | - | c3121 | -
tyrosine aminotransferase, tyrosine-repressible, PLP-dependent | L-tyrosine + 2-oxoglutarate <=> 3-(4-hydroxyphenyl)pyruvate + L-glutamate | cytosol | - | (c5031) or (c1070) | -

Genes: c3120, c3121, c5031, c1070

Subsystem: L-tyrosine biosynthesis I